One subsystem of AGORA2 Staphylococcus epidermidis M23864W2grey, a genome-scale metabolic model of Staphylococcus epidermidis M23864W2grey, version 2.01: 17 reactions and 16 genes.

- S-Adenosyl-L-methionine + zymosterol <=> S-Adenosyl-L-homocysteine + Fecosterol + H+ in the cytosol. S-Adenosyl-L-methionine:zymosterol C-methyltransferase, encoded by EQW00_RS07065 or HMPREF0794_RS09465.
- S-Adenosyl-L-methionine + Cycloartenol <=> 24-Methylenecycloartanol + S-Adenosyl-L-homocysteine + H+ in the cytosol. S-Adenosyl-L-methionine: Cycloartenol Methyltransferase, encoded by EQW00_RS07065 or HMPREF0794_RS09465.
- 16-Methoxy-2,3-dihydro-3-hydroxytabersonine + S-Adenosyl-L-methionine <=> S-Adenosyl-L-homocysteine + Deacetoxyvindoline + H+ in the cytosol. S-adenosyl-L-methionine:16-methoxy-2,3-dihydro-3-hydroxytabersonine N-methyltransferase, encoded by panB or HMPREF0794_RS06310.
- Deoxylimonate + H2O <=> Deoxylimononic acid D-ring-lactone + H+ in the cytosol. Deoxylimonate A-ring-lactonohydrolase, encoded by EQW00_RS07735 or HMPREF0794_RS10935 or EQW00_RS05520 or HMPREF0794_RS08835.
- gamma-Coniceine + NADPH <=> Coniine + NADP+ in the cytosol. Gamma-Coniceine reductase, encoded by WP_002438089.1.
- Caffeoyl-CoA + Pelargonidin 3,5-di-beta-D-glucoside <=> CoA + H+ + Pelargonidin 3-glucoside 5-caffeoylglucoside in the cytosol. hydroxycinnamoyl-CoA:anthocyanidin 3,5-diglucoside 5-O-glucoside-6-O-hydroxycinnamoyltransferase, encoded by HMPREF0794_RS00620.
- Caffeoyl-CoA + Delphinidin 3,5-diglucoside <=> CoA + Delphinidin 3-glucoside 5-caffoyl-glucoside + H+ in the cytosol. hydroxycinnamoyl-CoA:anthocyanidin 3,5-diglucoside 5-O-glucoside-6-O-hydroxycinnamoyltransferase, encoded by HMPREF0794_RS00620.
- 4-coumaroyl-CoA(4-) + Pelargonidin 3,5-di-beta-D-glucoside <=> Pelargonidin 3-O-beta-D-glucoside 5-O-(6-coumaroyl-beta-D-glucoside) + CoA in the cytosol. hydroxycinnamoyl-CoA:anthocyanidin 3,5-diglucoside 5-O-glucoside-6-O-hydroxycinnamoyltransferase, encoded by HMPREF0794_RS00620.
- 4-coumaroyl-CoA(4-) + Delphinidin 3,5-diglucoside <=> Delphinidin 3-O-beta-D-glucoside 5-O-(6-coumaroyl-beta-D-glucoside) + CoA in the cytosol. hydroxycinnamoyl-CoA:anthocyanidin 3,5-diglucoside 5-O-glucoside-6-O-hydroxycinnamoyltransferase, encoded by HMPREF0794_RS00620.
- Caffeoyl-CoA + Cyanin <=> Cyanidin 3-glucoside 5-caffeoylglucoside + CoA + H+ in the cytosol. hydroxycinnamoyl-CoA:anthocyanidin 3,5-diglucoside 5-O-glucoside-6-O-hydroxycinnamoyltransferase, encoded by HMPREF0794_RS00620.
- 4-coumaroyl-CoA(4-) + Cyanin <=> Cyanidin 3-O-beta-D-glucoside 5-O-(6-coumaroyl-beta-D-glucoside) + CoA in the cytosol. hydroxycinnamoyl-CoA:anthocyanidin 3,5-diglucoside 5-O-glucoside-6-O-hydroxycinnamoyltransferase, encoded by HMPREF0794_RS00620.
- 4-Methylumbelliferyl acetate + H2O <=> Acetate + H+ + Hymecromone in the cytosol. 4-Methylumbelliferyl-acetate acylhydrolase, encoded by EQW00_RS09080.
- NAD+ + (R)-Mandelate <=> Benzoylformate + H+ + NADH in the cytosol. (R)-mandelate:NAD+ 2-oxidoreductase, encoded by EQW00_RS07295 or HMPREF0794_RS09260.
- H2O + NAD+ + (R)-(+)-Citronellal <=> Citronellate + 2 H+ + NADH in the cytosol. (R)-(+)-Citronellal:NAD+ Oxidoreductase, encoded by HMPREF0794_RS09260 or EQW00_RS07295.
- H2O + NAD+ + (S)-3,7-Dimethyloct-6-enal <=> Citronellate + 2 H+ + NADH in the cytosol. (S)-(-)-Citronellal:NAD+ Oxidoreductase, encoded by EQW00_RS07295 or HMPREF0794_RS09260.
- Violaxanthin <=> Neoxanthin in the cytosol. violaxanthin-neoxanthin isomerase (epoxide-opening), encoded by HMPREF0794_RS06955 or WP_002456826.1 or WP_002469329.1.
- 9-cis-Neoxanthin <=> 9-cis-Violaxanthin in the cytosol. violaxanthin-neoxanthin isomerase (epoxide-opening), encoded by WP_002456826.1 or HMPREF0794_RS06955 or WP_002469329.1.

Subsystem: Flavonoid, isoflavonoid, and polyphenol metabolism